Path2Models BMID000000142396: genome-scale metabolic model of Mycobacterium tuberculosis UT205
Generated automatically from KEGG and MetaCyc with the SuBliMinaL Toolbox for the Path2Models project (PMID 24180668). The file also holds 1008 placeholder transport steps without genes, one for each metabolite, which are not listed.

The model has 956 reactions, 1959 metabolites and 640 genes. Metabolites by compartment: intracellular 964, extracellular 962, biomass 33.
The model assigns no subsystems; reactions are grouped by the KEGG pathway of their KEGG reaction, so a group may be only a fragment of its pathway. Arrows are two-way because the pipeline did not curate directions.

Subsystems (reactions, genes):
- Purine metabolism: 74, 61
- Fatty acid biosynthesis: 47, 13
- Porphyrin and chlorophyll metabolism: 45, 30
- Pyrimidine metabolism: 41, 42
- Pyruvate metabolism: 38, 58
- Glycolysis / Gluconeogenesis: 37, 42
- Arginine and proline metabolism: 36, 33
- Carbon fixation pathways in prokaryotes: 30, 90
- Alanine, aspartate and glutamate metabolism: 30, 25
- Phenylalanine, tyrosine and tryptophan biosynthesis: 29, 20
- Methane metabolism: 28, 40
- Amino sugar and nucleotide sugar metabolism: 28, 26
- Cysteine and methionine metabolism: 28, 25
- Citrate cycle (TCA cycle): 26, 40
- Starch and sucrose metabolism: 26, 27
- Fatty acid degradation: 25, 42
- Valine, leucine and isoleucine biosynthesis: 24, 14
- Glycine, serine and threonine metabolism: 23, 31
- Valine, leucine and isoleucine degradation: 22, 55
- One carbon pool by folate: 22, 15
- Aminoacyl-tRNA biosynthesis: 22, 24
- Folate biosynthesis: 21, 17
- Reactions with no subsystem: 20, 52
- Carbon fixation in photosynthetic organisms: 19, 16
- Pentose phosphate pathway: 19, 18
- Propanoate metabolism: 19, 48
- Tyrosine metabolism: 19, 10
- Pantothenate and CoA biosynthesis: 19, 20
- Nicotinate and nicotinamide metabolism: 18, 15
- Terpenoid backbone biosynthesis: 17, 26
- Glyoxylate and dicarboxylate metabolism: 16, 36
- Butanoate metabolism: 16, 65
- Glycerophospholipid metabolism: 16, 19
- Nitrogen metabolism: 15, 18
- Lysine biosynthesis: 15, 13
- Glutathione metabolism: 14, 14
- Fatty acid elongation: 14, 36
- Peptidoglycan biosynthesis: 14, 10
- Fructose and mannose metabolism: 13, 13
- Galactose metabolism: 13, 12
- Sulfur metabolism: 13, 12
- Biosynthesis of unsaturated fatty acids: 12, 11
- Ubiquinone and other terpenoid-quinone biosynthesis: 12, 11
- Phenylalanine metabolism: 12, 39
- Tryptophan metabolism: 11, 44
- Histidine metabolism: 11, 13
- Cyanoamino acid metabolism: 10, 8
- Chlorocyclohexane and chlorobenzene degradation: 10, 5
- Riboflavin metabolism: 10, 7
- Thiamine metabolism: 9, 9
- Biotin metabolism: 9, 10
- Inositol phosphate metabolism: 8, 8
- Taurine and hypotaurine metabolism: 8, 11
- beta-Alanine metabolism: 8, 29
- Selenocompound metabolism: 8, 9
- Streptomycin biosynthesis: 8, 10
- Vitamin B6 metabolism: 8, 5
- Limonene and pinene degradation: 8, 25
- Steroid degradation: 8, 11
- Benzoate degradation: 7, 40
- Geraniol degradation: 7, 24
- D-Glutamine and D-glutamate metabolism: 6, 9
- Lipopolysaccharide biosynthesis: 6, 4
- Lysine degradation: 5, 37
- Aminobenzoate degradation: 5, 30
- C5-Branched dibasic acid metabolism: 5, 10
- Xylene degradation: 5, 4
- Chloroalkane and chloroalkene degradation: 5, 6
- Pentose and glucuronate interconversions: 4, 4
- Polyketide sugar unit biosynthesis: 4, 5
- Glycerolipid metabolism: 4, 4
- Lipoic acid metabolism: 4, 2
- Phenylpropanoid biosynthesis: 4, 2
- Glucosinolate biosynthesis: 3, 2
- Isoquinoline alkaloid biosynthesis: 3, 4
- Dioxin degradation: 3, 4
- Tropane, piperidine and pyridine alkaloid biosynthesis: 3, 4
- Ether lipid metabolism: 3, 5
- Carotenoid biosynthesis: 3, 1
- Synthesis and degradation of ketone bodies: 2, 12
- Biosynthesis of siderophore group nonribosomal peptides: 2, 2
- Novobiocin biosynthesis: 2, 4
- Styrene degradation: 2, 5
- Caprolactam degradation: 2, 25
- Fluorobenzoate degradation: 2, 2
- D-Alanine metabolism: 2, 2
- Toluene degradation: 2, 2
- Naphthalene degradation: 2, 3
- Nitrotoluene degradation: 2, 4
- Primary bile acid biosynthesis: 2, 2
- Retinol metabolism: 2, 3
- Ascorbate and aldarate metabolism: 1, 1
- Atrazine degradation: 1, 3
- Betalain biosynthesis: 1, 1
- Benzoxazinoid biosynthesis: 1, 1
- Butirosin and neomycin biosynthesis: 1, 1
- Biosynthesis of vancomycin group antibiotics: 1, 2
- Tetracycline biosynthesis: 1, 3
- Aflatoxin biosynthesis: 1, 3
- Arachidonic acid metabolism: 1, 2
- Linoleic acid metabolism: 1, 1
- Zeatin biosynthesis: 1, 1
- Caffeine metabolism: 1, 1
- Steroid hormone biosynthesis: 1, 1
- Biosynthesis of ansamycins: 1, 1

Biomass reaction BIOMASS_REACTION: glycine + L-tyrosine zwitterion + L-aspartate(1-) + L-lysinium(1+) + L-threonine zwitterion + L-isoleucine zwitterion + L-leucine zwitterion + L-valine zwitterion + L-argininium(1+) + L-asparagine zwitterion + glutamate(1-) + L-glutamine zwitterion + L-proline + L-histidine zwitterion + L-alanine zwitterion + L-serine + L-cysteine zwitterion + L-methionine zwitterion + L-phenylalanine + L-tryptophan zwitterion + AMP + GMP(3-) + CMP + UMP(2-) + dAMP + dGMP(2-) + dCMP(2-) + dTMP + glycogen + ATP => ADP + phosphate + biomass